halo_metacycmodel_50 (Halo-GEM): L-isoleucine degradation I
Organism: an organism that the file does not name
3 reactions and 4 genes.

- 2-oxoglutarate + L-isoleucine <=> (S)-3-methyl-2-oxopentanoate + L-glutamate in the system. branched-chain-amino-acid aminotransferase;isoleucine transaminase;L-isoleucine:2-oxoglutarate aminotransferase (EC 2.6.1.42), encoded by g2635.
- (S)-3-methyl-2-oxopentanoate + CoA + NAD+ <=> 2-methylbutanoyl-CoA + CO2 + NADH in the system. 2-keto-3-methyl-valerate dehydrogenase;3-methyl-2-oxopentanoate dehydrogenase (EC 1.2.1.25), encoded by g2494 or g3033.
- (2S,3S)-3-hydroxy-2-methylbutanoyl-CoA + NAD+ <=> 2-methylacetoacetyl-CoA + NADH + H+ in the system. 2-methylacetoacetyl-coenzyme A reductase;3-hydroxy-2-methylbutyryl-CoA dehydrogenase (EC 1.1.1.178), encoded by g3283.

Genes: g2635, g3283, g2494, g3033